One subsystem of KBase model GCF_000143845.1, a genome-scale metabolic model of Olsenella uli DSM 7084: 5 reactions and 2 genes.
The model file names no subsystems; reactions are grouped by the subsystem or pathway that their identifiers have in BiGG, VMH, KEGG or MetaCyc, so a group may be only a fragment of its pathway.

1. (S)-3-Hydroxybutanoyl-CoA:NAD+ oxidoreductase, EC 1.1.1.211, 1.1.1.35
   NAD + (S)-3-Hydroxybutyryl-CoA ⇌ NADH + H+ + Acetoacetyl-CoA  (cytosol)
   Genes: OLSU_RS01420

2. (S)-3-Hydroxybutanoyl-CoA hydro-lyase, EC 4.2.1.-, 4.2.1.17, 4.2.1.55
   (S)-3-Hydroxybutyryl-CoA ⇌ H2O + Crotonyl-CoA  (cytosol)
   Genes: OLSU_RS00930

3. Fatty acid oxidation (double bond on odd num. carbon), peroxisomal
   8 NADH + 9 Acetyl-CoA + 7 H2O2 + 9 H+ → 8 H2O + 8 NAD + 7 O2 + 8 CoA + Octadecenoyl-CoA  (cytosol)

4. Fatty acid oxidation (double bond on odd num. carbon), peroxisomal
   6 NADH + 7 Acetyl-CoA + 5 H2O2 + 7 H+ → 6 H2O + 6 NAD + 5 O2 + 6 CoA + Tetradecenoyl-CoA  (cytosol)

5. Acetyl-CoA:acetyl-CoA C-acetyltransferase, EC 2.3.1.9
   2 Acetyl-CoA → CoA + Acetoacetyl-CoA  (cytosol)

Genes: OLSU_RS01420, OLSU_RS00930

Subsystem: Fatty Acid Degradation